Cardiolipin Biosynthesis CL(22:5(7Z,10Z,13Z,16Z,19Z)/20:4(5Z,8Z,11Z,14Z)/20:3(11Z,14Z,17Z)/20:2(11Z,14Z)) (SMP0337030)

Organism: Mus musculus
Category: Metabolite Pathway / Metabolic

Description
Cardiolipin (CL) is an important component of the inner mitochondrial membrane where it constitutes about 20% of the total lipid composition. It is essential for the optimal function of numerous enzymes that are involved in mitochondrial energy metabolism (Wikipedia). Cardiolipin biosynthesis occurs mainly in the mitochondria, but there also exists an alternative synthesis route for CDP-diacylglycerol that takes place in the endoplasmic reticulum. This second route may supplement this pathway. All membrane-localized enzymes are coloured dark green in the image. First, dihydroxyacetone phosphate (or glycerone phosphate) from glycolysis is used by the cytosolic enzyme glycerol-3-phosphate dehydrogenase [NAD(+)] to synthesize sn-glycerol 3-phosphate. Second, the mitochondrial outer membrane enzyme glycerol-3-phosphate acyltransferase esterifies an acyl-group to the sn-1 position of sn-glycerol 3-phosphate to form 1-acyl-sn-glycerol 3-phosphate (lysophosphatidic acid or LPA). Third, the enzyme 1-acyl-sn-glycerol-3-phosphate acyltransferase converts LPA into phosphatidic acid (PA or 1,2-diacyl-sn-glycerol 3-phosphate) by esterifying an acyl-group to the sn-2 position of the glycerol backbone. PA is then transferred to the inner mitochondrial membrane to continue cardiolipin synthesis. Fourth, magnesium-dependent phosphatidate cytidylyltransferase catalyzes the conversion of PA into CDP-diacylglycerol. Fifth, CDP-diacylglycerol--glycerol-3-phosphate 3-phosphatidyltransferase synthesizes phosphatidylglycerophosphate (PGP). Sixth, phosphatidylglycerophosphatase and protein-tyrosine phosphatase dephosphorylates PGP to form phosphatidylglycerol (PG). Last, cardiolipin synthase catalyzes the synthesis of cardiolipin by transferring a phosphatidyl group from a second CDP-diacylglycerol to PG. It requires a divalent metal cation cofactor.

References
PMID 3027100, PMID 3755721, PMID 3015943, PMID 1721057, PMID 16682971, PMID 16141072